A KEGG organism pathway
Organism: Leptolyngbya sp. 15MV (Prokaryotes > Bacteria > Cyanobacteriota > Leptolyngbya)
Genes are placed on KEGG's reference pathway by orthology. The organism may not use every step.
Only part of this genome's gene assignments is listed here.

[Reactions]
- L-Glutamate <=> Ammonia + 2-Oxoglutarate. L-Glutamate + NADP+ + H2O <=> 2-Oxoglutarate + Ammonia + NADPH + H+ (R00248, EC 1.4.1.13). Catalysed by glutamate synthase (NADPH) large chain: gltB (J4558_02775), gltB (J4558_04500).
- L-Glutamine + 2-Oxoglutarate => L-Glutamate. 2 L-Glutamate + NADP+ <=> L-Glutamine + 2-Oxoglutarate + NADPH + H+ (R00114, EC 1.4.1.13). Catalysed by glutamate synthase (NADPH) large chain: gltB.
- L-Glutamine => Ammonia + L-Glutamate. L-Glutamine + H2O <=> L-Glutamate + Ammonia (R00256, EC 3.5.1.2, 6.3.5.5). Catalysed by carbamoyl-phosphate synthase large subunit: carB (J4558_07630), carB (J4558_11025); phosphoribosylformylglycinamidine synthase subunit PurQ / glutaminase: purQ (J4558_05005).
- L-Glutamine => Carbamoyl phosphate. 2 ATP + L-Glutamine + HCO3- + H2O <=> 2 ADP + Orthophosphate + L-Glutamate + Carbamoyl phosphate (R00575, EC 6.3.5.5). Catalysed by carbamoyl-phosphate synthase large subunit: carB.
- L-Glutamine => 5-Phosphoribosylamine. 5-Phosphoribosylamine + Diphosphate + L-Glutamate <=> L-Glutamine + 5-Phospho-alpha-D-ribose 1-diphosphate + H2O (R01072, EC 2.4.2.14). Catalysed by amidophosphoribosyltransferase: purF (J4558_23855).
- Pyruvate => L-Alanine. L-Alanine + NAD+ + H2O <=> Pyruvate + Ammonia + NADH + H+ (R00396, EC 1.4.1.1). Catalysed by alanine dehydrogenase: ald (J4558_17710).
- L-Alanine => Pyruvate. L-Alanine + Glyoxylate <=> Pyruvate + Glycine (R00369, EC 2.6.1.44). Catalysed by alanine-glyoxylate transaminase / serine-glyoxylate transaminase / serine-pyruvate transaminase: J4558_12935.
- L-Aspartate <=> L-Asparagine. ATP + L-Aspartate + L-Glutamine + H2O <=> AMP + Diphosphate + L-Asparagine + L-Glutamate (R00578, EC 6.3.5.4). Catalysed by asparagine synthase (glutamine-hydrolysing): asnB (J4558_00255).
- N-(L-Arginino)succinate => Fumarate. N-(L-Arginino)succinate <=> Fumarate + L-Arginine (R01086, EC 4.3.2.1). Catalysed by argininosuccinate lyase: argH (J4558_14295), argH (J4558_24810).

This pathway is Alanine, aspartate and glutamate metabolism - Leptolyngbya sp. 15MV.
KEGG pathway lepv00250
Class: Metabolism > Amino acid metabolism
